Model Exported from COBRA Toolbox (emilpaulitz/PCM): MetaCyc:L-threonine biosynthesis
Organism: an organism or community that the file does not name
3 reactions and 3 genes.

- Adenosine 5-triphosphate + Homoserine + 0.216762 prot_G00482 -> Adenosine 5-diphosphate + H+, proton + O-Phosphohomoserine in the chloroplast. H-Ser kinase (EC 2.7.1.39), encoded by ATTaz_0_2G17380. Rhea 13985, 13986; KEGG R01771; MetaNetX MNXR100737.
- H2O, water + O-Phosphohomoserine + 3.77722 prot_G00229 -> Orthophosphate + L-Threonine in the chloroplast. O-phospho-L-homoserine phosphate-lyase (adding water;L-threonine-forming) (EC 4.2.3.1), encoded by ATTaz_0_1G64210. Rhea 10840, 10841; KEGG R01466; MetaNetX MNXR104846.
- H2O, water + O-Phosphohomoserine + 3.83048 prot_G01017 -> Orthophosphate + L-Threonine in the chloroplast. O-phospho-L-homoserine phosphate-lyase (adding water;L-threonine-forming) (EC 4.2.3.1), encoded by ATTaz_0_4G36940. Rhea 10840, 10841; KEGG R01466; MetaNetX MNXR104846.